One subsystem of Bacteroides sp. 2_1_22 (cgj-tang/MAMBO_MCMC_run), a genome-scale metabolic model of Bacteroides sp.: 3 reactions and 2 genes.
The model file names no subsystems; reactions are grouped by the subsystem or pathway that their identifiers have in BiGG, VMH, KEGG or MetaCyc, so a group may be only a fragment of its pathway.

1. Myo-inositol-1-phosphate isomerase, EC 5.5.1.4
   1D-myo-inositol 1-phosphate(2-) ⇌ D-Glucose 6-phosphate  (cytosol)
   Genes: 0000000.0.peg.3989

2. myo-inositol 3-phosphatase, EC 3.1.3.25
   Water + 1D-myo-inositol 3-phosphate(2-) → myo-inositol + hydrogenphosphate  (cytosol)
   Genes: 0000000.0.peg.818

3. myo-inositol 4-phosphatase, EC 3.1.3.25
   Water + 1D-myo-inositol 4-phosphate(2-) → myo-inositol + hydrogenphosphate  (cytosol)
   Genes: 0000000.0.peg.818

Subsystem: Inositol phosphate metabolism